AGORA2 Cutibacterium acnes HL036PA2: Heme synthesis
Organism: Cutibacterium acnes HL036PA2
10 reactions and 11 genes.

1. glutamate-1-semialdehyde aminotransferase, EC 5.4.3.8
   L-Glutamate 1-semialdehyde ⇌ 5-Amino-4-oxopentanoate  (cytosol)
   Genes: HMPREF9605_RS09250

2. Porphobilinogen Synthase, EC 4.2.1.24
   2 5-Amino-4-oxopentanoate → 2 H2O + H+ + Porphobilinogen  (cytosol)
   Genes: HMPREF9605_RS09245

3. Hydroxymethylbilane Synthase, EC 2.5.1.61, 4.3.1.8
   H2O + 4 Porphobilinogen → Hydroxymethylbilane + 4 Ammonium  (cytosol)
   Genes: HMPREF9605_RS09235

4. Uroporphyrinogen-Iii Synthase, EC 4.2.1.75
   Hydroxymethylbilane → H2O + Uroporphyrinogen III  (cytosol)
   Genes: HMPREF9605_RS09240 or HMPREF9605_RS09160

5. Uroporphyrinogen Decarboxylase (Uroporphyrinogen Iii), EC 4.1.1.37
   4 H+ + Uroporphyrinogen III → 4 CO2 + Coproporphyrinogen III  (cytosol)
   Genes: HMPREF9605_RS09225

6. Coproporphyrinogen Oxidase (O2 Required), EC 1.3.3.3
   Coproporphyrinogen III + 2 H+ + O2 → 2 CO2 + 2 H2O + Protoporphyrinogen IX  (cytosol)
   Genes: HMPREF9605_RS02020

7. protoporphyrin hydrolase, EC 1.3.3.4
   3 O2 + 2 Protoporphyrinogen IX → 6 H2O + 2 Protoporphyrin  (cytosol)
   Genes: HMPREF9605_RS09230 or HMPREF9605_RS07665

8. Ferrochelatase, Cytosol
   Fe2+ + Protoporphyrin → 2 H+ + Protoheme  (cytosol)
   Genes: HMPREF9605_RS09215

9. Heme O synthase, EC 2.5.1.-
   Farnesyl diphosphate + H2O + Protoheme → Heme O + Diphosphate  (cytosol)
   Genes: HMPREF9605_RS05805

10. uroporphyrinogen decarboxylase (uroporphyrinogen I), EC 4.1.1.37
   UroporphyrinogenI + 4 H+ → 4 CO2 + Coproporphyrinogen I  (cytosol)
   Genes: HMPREF9605_RS09225